One subsystem of ModelinRefCondition_indole_c (bgoli/cbmpy-dev), a genome-scale metabolic model of an organism or community that the file does not name: 67 reactions.
The model file names no subsystems; reactions are grouped by the subsystem or pathway that their identifiers have in BiGG, VMH, KEGG or MetaCyc, so a group may be only a fragment of its pathway.

1. thiamine kinase, EC 2.7.1.89
   ATP + Thiamin -> ADP + H+ + Thiamin monophosphate  (cytosol)

2. 4-amino-4-deoxychorismate synthase, EC 2.6.1.85
   L-Glutamine + chorismate -> L-Glutamate + 4-amino-4-deoxychorismate  (cytosol)

3. 4-aminobenzoate synthase, EC 4.1.3.38
   4-amino-4-deoxychorismate -> H+ + Pyruvate + 4-Aminobenzoate  (cytosol)

4. 1-deoxy-D-xylulose 5-phosphate synthase, EC 2.2.1.7
   H+ + Pyruvate + Glyceraldehyde 3-phosphate -> CO2 + 1-deoxy-D-xylulose 5-phosphate  (cytosol)

5. thiazole phosphate synthesis
   ATP + L-Cysteine + 1-deoxy-D-xylulose 5-phosphate + L-Tyrosine -> H+ + CO2 + H2O + Diphosphate + AMP + L-Alanine + 4-Hydroxy-benzyl alcohol + 4-Methyl-5-(2-phosphoethyl)-thiazole  (cytosol)

6. thiamine-phosphate diphosphorylase, EC 2.5.1.3
   H+ + 4-Methyl-5-(2-phosphoethyl)-thiazole + 2-Methyl-4-amino-5-hydroxymethylpyrimidine diphosphate -> Diphosphate + Thiamin monophosphate  (cytosol)

7. 8-amino-7-oxononanoate synthase, EC 2.3.1.47
   H+ + L-Alanine + Pimeloyl-CoA <-> CO2 + Coenzyme A + 8-Amino-7-oxononanoate  (cytosol)

8. Pyridoxine 5'-phosphate synthase
   Nicotinamide adenine dinucleotide + 1-deoxy-D-xylulose 5-phosphate + O-Phospho-4-hydroxy-L-threonine -> H+ + Nicotinamide adenine dinucleotide - reduced + CO2 + 2 H2O + Phosphate + Pyridoxine 5'-phosphate  (cytosol)

9. 1-deoxy-D-xylulose reductoisomerase, EC 1.1.1.267
   H+ + Nicotinamide adenine dinucleotide phosphate - reduced + 1-deoxy-D-xylulose 5-phosphate -> Nicotinamide adenine dinucleotide phosphate + 2-C-methyl-D-erythritol 4-phosphate  (cytosol)

10. 2-C-methyl-D-erythritol 4-phosphate cytidylyltransferase, EC 2.7.7.60
   H+ + CTP + 2-C-methyl-D-erythritol 4-phosphate -> Diphosphate + 4-(cytidine 5'-diphospho)-2-C-methyl-D-erythritol  (cytosol)

11. 4-(cytidine 5'-diphospho)-2-C-methyl-D-erythritol kinase, EC 2.7.1.148
   ATP + 4-(cytidine 5'-diphospho)-2-C-methyl-D-erythritol -> ADP + H+ + 2-phospho-4-(cytidine 5'-diphospho)-2-C-methyl-D-erythritol  (cytosol)

12. 2-C-methyl-D-erythritol 2,4-cyclodiphosphate synthase, EC 4.6.1.12
   2-phospho-4-(cytidine 5'-diphospho)-2-C-methyl-D-erythritol -> CMP + 2-C-methyl-D-erythritol 2,4-cyclodiphosphate  (cytosol)

13. Glutamyl-tRNA synthetase, EC 6.1.1, 6.1.1.17, 6.1.1.24
   ATP + L-Glutamate + tRNA (Glu) -> Diphosphate + AMP + L-Glutamyl-tRNA(Glu)  (cytosol)

14. glutamyl-tRNA reductase, EC 1.2.1.70
   H+ + Nicotinamide adenine dinucleotide phosphate - reduced + L-Glutamyl-tRNA(Glu) -> Nicotinamide adenine dinucleotide phosphate + L-Glutamate 1-semialdehyde + tRNA (Glu)  (cytosol)

15. gamma-glutamylcysteine synthetase, EC 6.3.2.2
   ATP + L-Glutamate + L-Cysteine -> ADP + H+ + Phosphate + gamma-L-Glutamyl-L-cysteine  (cytosol)

16. glutathione synthetase, EC 6.3.2.3
   ATP + Glycine + gamma-L-Glutamyl-L-cysteine -> ADP + H+ + Phosphate + Reduced glutathione  (cytosol)

17. dihydrofolate synthase, EC 6.3.2.12, 6.3.2.17
   ATP + L-Glutamate + Dihydropteroate -> ADP + H+ + Phosphate + 7,8-Dihydrofolate  (cytosol)

18. dihydrofolate reductase, EC 1.5.1.3
   H+ + Nicotinamide adenine dinucleotide phosphate - reduced + 7,8-Dihydrofolate <-> Nicotinamide adenine dinucleotide phosphate + 5,6,7,8-Tetrahydrofolate  (cytosol)

19. aspartate 1-decarboxylase, EC 4.1.1.11, 4.1.1.15
   H+ + L-Aspartate -> CO2 + beta-Alanine  (cytosol)

20. pantothenate synthase, EC 6.3.2.1
   ATP + beta-Alanine + (R)-Pantoate -> H+ + Diphosphate + AMP + (R)-Pantothenate  (cytosol)

21. pantothenate kinase, EC 2.7.1.33
   ATP + (R)-Pantothenate -> ADP + H+ + D-4'-Phosphopantothenate  (cytosol)

22. dephospho-CoA kinase, EC 2.7.1.24
   ATP + Dephospho-CoA -> ADP + H+ + Coenzyme A  (cytosol)

23. isochorismate synthase, EC 5.4.4.2
   chorismate <-> Isochorismate  (cytosol)

24. 2-succinyl-6-hydroxy-2,4-cyclohexadiene 1-carboxylate synthase
   Isochorismate + Succinate semialdehyde-thiamin diphosphate anion -> Pyruvate + Thiamine diphosphate + 2-Succinyl-6-hydroxy-2,4-cyclohexadiene-1-carboxylate  (cytosol)

25. O-succinylbenzoate-CoA synthase, EC 4.2.1.113
   2-Succinyl-6-hydroxy-2,4-cyclohexadiene-1-carboxylate -> H2O + o-Succinylbenzoate  (cytosol)

26. o-succinylbenzoate-CoA ligase, EC 6.2.1.26
   ATP + Coenzyme A + o-Succinylbenzoate -> Diphosphate + AMP + O-Succinylbenzoyl-CoA  (cytosol)

27. naphthoate synthase, EC 4.1.3.36
   O-Succinylbenzoyl-CoA -> Coenzyme A + 1,4-Dihydroxy-2-naphthoate  (cytosol)

28. 2-oxoglutarate decarboxylase, EC 4.1.1.71
   H+ + 2-Oxoglutarate + Thiamine diphosphate -> CO2 + Succinate semialdehyde-thiamin diphosphate anion  (cytosol)

29. nicotinamide-nucleotide adenylyltransferase, EC 2.7.7.1, 2.7.7.18
   ATP + H+ + NMN -> Nicotinamide adenine dinucleotide + Diphosphate  (cytosol)

30. Biotin synthase, EC 2.8.1.6
   S-Adenosyl-L-methionine + Dethiobiotin + Sulfur -> H+ + Biotin + 5'-Deoxyadenosine + L-Methionine  (cytosol)

31. isopentenyl-diphosphate D-isomerase, EC 5.3.3.2
   Isopentenyl diphosphate <-> Dimethylallyl diphosphate  (cytosol)

32. dimethylallyltranstransferase, EC 2.5.1.1
   Dimethylallyl diphosphate + Isopentenyl diphosphate -> Diphosphate + Geranyl diphosphate  (cytosol)

33. geranyltranstransferase, EC 2.5.1.10
   Isopentenyl diphosphate + Geranyl diphosphate -> Diphosphate + Farnesyl diphosphate  (cytosol)

34. Heme O synthase, EC 2.5.1.-
   H2O + Protoheme + Farnesyl diphosphate -> Diphosphate + Heme O  (cytosol)

35. Heme A synthase, EC 1.3
   H2O + Heme O -> 4 H+ + Heme A  (cytosol)

36. Adenosyl cobinamide phosphate guanyltransferase, EC 2.7.7.62
   H+ + Adenosyl cobinamide phosphate + GTP -> Adenosine-GDP-cobinamide + Diphosphate  (cytosol)

37. Adenosylcobalamin 5'-phosphate synthase, EC 2.7.8.26
   Adenosine-GDP-cobinamide + N1-(alpha-D-ribosyl)-5,6-dimethylbenzimidazole -> H+ + Adenosylcobalamin + GMP  (cytosol)

38. NAD nucleosidase, EC 3.2.2.5, 3.2.2.6, 3.5.1.-
   Nicotinamide adenine dinucleotide + H2O -> H+ + ADPribose + Nicotinamide  (cytosol)

39. L-aspartate oxidase, EC 1.4.3.16
   O2 + L-Aspartate -> H+ + Hydrogen peroxide + Iminoaspartate  (cytosol)

40. quinolinate synthase, EC 2.5.1.72
   Iminoaspartate + Dihydroxyacetone phosphate -> 2 H2O + Phosphate + Quinolinate  (cytosol)

41. nicotinate-nucleotide diphosphorylase (carboxylating), EC 2.4.2.19
   2 H+ + 5-Phospho-alpha-D-ribose 1-diphosphate + Quinolinate -> CO2 + Diphosphate + Nicotinate D-ribonucleotide  (cytosol)

42. 5-amino-6-(5-phosphoribosylamino)uracil reductase, EC 1.1.1.193
   H+ + Nicotinamide adenine dinucleotide phosphate - reduced + 5-Amino-6-(5'-phosphoribosylamino)uracil -> Nicotinamide adenine dinucleotide phosphate + 5-Amino-6-(5'-phosphoribitylamino)uracil  (cytosol)

43. pyrimidine phosphatase, EC 3.1.3.-, 3.1.3.104
   H2O + 5-Amino-6-(5'-phosphoribitylamino)uracil -> Phosphate + 4-(1-D-Ribitylamino)-5-aminouracil  (cytosol)

44. riboflavin synthase, EC 2.5.1.78, 2.5.1.9
   3,4-dihydroxy-2-butanone 4-phosphate + 4-(1-D-Ribitylamino)-5-aminouracil -> 2 H2O + Phosphate + 6,7-Dimethyl-8-(1-D-ribityl)lumazine  (cytosol)

45. riboflavin synthase(b), EC 2.5.1.9
   2 6,7-Dimethyl-8-(1-D-ribityl)lumazine -> Riboflavin + 4-(1-D-Ribitylamino)-5-aminouracil  (cytosol)

46. riboflavin kinase, EC 2.7.1.26
   ATP + Riboflavin -> ADP + H+ + FMN  (cytosol)

47. FMN adenylyltransferase, EC 2.7.7.2
   ATP + H+ + FMN -> Diphosphate + Flavin adenine dinucleotide oxidized  (cytosol)

48. 3,4-Dihydroxy-2-butanone-4-phosphate synthase, EC 4.1.99.12
   D-Ribulose 5-phosphate -> H+ + 3,4-dihydroxy-2-butanone 4-phosphate + Formate  (cytosol)

49. phosphopantothenoylcysteine decarboxylase, EC 4.1.1.36
   H+ + N-((R)-4-Phosphopantothenoyl)-L-cysteine -> CO2 + Pantetheine 4'-phosphate  (cytosol)

50. 3-methyl-2-oxobutanoate hydroxymethyltransferase, EC 2.1.2.11
   H2O + 3-Methyl-2-oxobutanoate + 5,10-Methylenetetrahydrofolate -> 5,6,7,8-Tetrahydrofolate + 2-Dehydropantoate  (cytosol)

51. 2-dehydropantoate 2-reductase, EC 1.1.1.169
   H+ + Nicotinamide adenine dinucleotide phosphate - reduced + 2-Dehydropantoate -> Nicotinamide adenine dinucleotide phosphate + (R)-Pantoate  (cytosol)

52. porphobilinogen synthase, EC 4.2.1.24
   2 5-Amino-4-oxopentanoate -> H+ + 2 H2O + Porphobilinogen  (cytosol)

53. hydroxymethylbilane synthase, EC 2.5.1.61, 4.3.1.8
   H2O + 4 Porphobilinogen -> 4 Ammonium + Hydroxymethylbilane  (cytosol)

54. uroporphyrinogen-III synthase, EC 4.2.1.75
   Hydroxymethylbilane -> H2O + Uroporphyrinogen III  (cytosol)

55. uroporphyrinogen methyltransferase, EC 2.1.1.107
   2 S-Adenosyl-L-methionine + Uroporphyrinogen III -> H+ + 2 S-Adenosyl-L-homocysteine + dihydrosirohydrochlorin  (cytosol)

56. uroporphyrinogen decarboxylase (uroporphyrinogen III), EC 4.1.1.37
   4 H+ + Uroporphyrinogen III -> 4 CO2 + Coproporphyrinogen III  (cytosol)

57. coproporphyrinogen oxidase (O2 required), EC 1.3.3.3
   2 H+ + O2 + Coproporphyrinogen III -> 2 CO2 + 2 H2O + Protoporphyrinogen IX  (cytosol)

58. protoporphyrinogen oxidase (aerobic), EC 1.3.3.4
   1.5 O2 + Protoporphyrinogen IX -> 3 H2O + Protoporphyrin  (cytosol)

59. Ferrochelatase, EC 4.99.1.1
   Fe2+ + Protoporphyrin -> 2 H+ + Protoheme  (cytosol)

60. Oxygen Independent coproporphyrinogen-III oxidase, EC 1.3.98.3, 1.3.99.22
   2 S-Adenosyl-L-methionine + Coproporphyrinogen III -> 2 CO2 + 2 5'-Deoxyadenosine + 2 L-Methionine + Protoporphyrinogen IX  (cytosol)

61. pyridoxamine 5'-phosphate oxidase, EC 1.4.3.5
   O2 + H2O + Pyridoxamine 5'-phosphate -> Ammonium + Hydrogen peroxide + Pyridoxal 5'-phosphate  (cytosol)

62. Octaprenyl-hydroxybenzoate decarboxylase, EC 4.1.1.98
   H+ + 3-Octaprenyl-4-hydroxybenzoate -> CO2 + 2-Octaprenylphenol  (cytosol)

63. NAD kinase, EC 2.7.1.23
   ATP + Nicotinamide adenine dinucleotide -> ADP + H+ + Nicotinamide adenine dinucleotide phosphate  (cytosol)

64. adenosylcobyric acid synthase (glutamine-hydrolysing), EC 6.3.5.10
   4 ATP + 4 H2O + Adenosyl cobyrinate diamide + 4 L-Glutamine -> 4 ADP + 4 H+ + 4 Phosphate + 4 L-Glutamate + Adenosyl cobyrinate hexaamide, Adenosylcobyric acid  (cytosol)

65. GTP cyclohydrolase I, EC 3.5.4.16
   H2O + GTP -> H+ + Formate + 2-Amino-4-hydroxy-6-(erythro-1,2,3-trihydroxypropyl)dihydropteridine triphosphate  (cytosol)

66. Dihydroneopterin triphosphate pyrophosphatase, EC 3.6.1.67
   H2O + 2-Amino-4-hydroxy-6-(erythro-1,2,3-trihydroxypropyl)dihydropteridine triphosphate -> H+ + Diphosphate + Dihydroneopterin monophosphate  (cytosol)

67. Dihydroneopterin monophosphate dephosphorylase, EC 3.6.1, 3.6.1.-
   H2O + Dihydroneopterin monophosphate -> Phosphate + Dihydroneopterin  (cytosol)

Subsystem: Cofactor and Prosthetic Group Biosynthesis